Vitamin B2 metabolism in Streptococcus cristatus ATCC 51100
Subsystem of AGORA 1.03 Streptococcus cristatus ATCC 51100, a genome-scale metabolic model of Streptococcus cristatus ATCC 51100. It holds 6 reactions and 6 genes.

- 4 Fe2+ + 4 H+ + O2 -> 4 Fe3+ + 2 H2O in the cytosol. Ferroxidase (EC 1.16.3.1), encoded by g.3631.peg.1862.
- H+ + NADH + Riboflavin -> NAD+ + Reduced riboflavin in the cytosol. flavin reductase (NAD) (EC 1.5.1.36, 1.5.1.41), encoded by g.3631.peg.470.
- ATP + GTP -> AMP + Guanosine 3-diphosphate 5-triphosphate + H+ in the cytosol. GTP diphosphokinase (EC 2.7.6.5), encoded by g.3631.peg.1664 or g.3631.peg.153.
- H2O + NMN -> phosphate + N-Ribosylnicotinamide in the cytosol. 5-Nucleotidase (dTMP) (EC 3.1.3.35, 3.1.3.5, 3.1.3.89), encoded by g.3631.peg.274.
- ATP + Riboflavin -> ADP + FMN + H+ in the cytosol. Riboflavin Kinase (EC 2.7.1.26), encoded by 889201.3.peg.1448.
- ATP + FMN + H+ -> FAD + Diphosphate in the cytosol. FMN Adenylyltransferase (EC 2.7.7.2), encoded by 889201.3.peg.1448.